# Cardiolipin Biosynthesis CL(22:5(7Z,10Z,13Z,16Z,19Z)/16:1(9Z)/18:2(9Z,12Z)/18:0) (SMP0689931)

Organism: Rattus norvegicus
Category: Metabolite Pathway / Metabolic
Propagated by homology from SMP0236995

## Description
Cardiolipin (CL) is an important component of the inner mitochondrial membrane where it constitutes about 20% of the total lipid composition. It is essential for the optimal function of numerous enzymes that are involved in mitochondrial energy metabolism (Wikipedia). Cardiolipin biosynthesis occurs mainly in the mitochondria, but there also exists an alternative synthesis route for CDP-diacylglycerol that takes place in the endoplasmic reticulum. This second route may supplement this pathway. All membrane-localized enzymes are coloured dark green in the image. First, dihydroxyacetone phosphate (or glycerone phosphate) from glycolysis is used by the cytosolic enzyme glycerol-3-phosphate dehydrogenase [NAD(+)] to synthesize sn-glycerol 3-phosphate. Second, the mitochondrial outer membrane enzyme glycerol-3-phosphate acyltransferase esterifies an acyl-group to the sn-1 position of sn-glycerol 3-phosphate to form 1-acyl-sn-glycerol 3-phosphate (lysophosphatidic acid or LPA). Third, the enzyme 1-acyl-sn-glycerol-3-phosphate acyltransferase converts LPA into phosphatidic acid (PA or 1,2-diacyl-sn-glycerol 3-phosphate) by esterifying an acyl-group to the sn-2 position of the glycerol backbone. PA is then transferred to the inner mitochondrial membrane to continue cardiolipin synthesis. Fourth, magnesium-dependent phosphatidate cytidylyltransferase catalyzes the conversion of PA into CDP-diacylglycerol. Fifth, CDP-diacylglycerol--glycerol-3-phosphate 3-phosphatidyltransferase synthesizes phosphatidylglycerophosphate (PGP). Sixth, phosphatidylglycerophosphatase and protein-tyrosine phosphatase dephosphorylates PGP to form phosphatidylglycerol (PG). Last, cardiolipin synthase catalyzes the synthesis of cardiolipin by transferring a phosphatidyl group from a second CDP-diacylglycerol to PG. It requires a divalent metal cation cofactor.

## References
PMID 15057822, PMID 22673903, PMID 15489334, PMID 15632090